A KEGG organism pathway
Organism: Dokdonia sp. Dokd-P16 (Prokaryotes > Bacteria > Bacteroidota > Dokdonia)
Projected from a reference pathway through KEGG orthologs, so not all of it need apply to this organism.

[Genes]
- DCS32_07305: cell envelope biogenesis protein OmpA [K02557]
- DCS32_11955: hypothetical protein [K02557]
- DCS32_07795: cell envelope biogenesis protein OmpA [K02557]
- DCS32_13680: RNA polymerase sigma factor RpoD/SigA [K03086]
- DCS32_02280: RNA polymerase subunit sigma [K03086]
- rpoN (DCS32_03020): RNA polymerase sigma-54 factor [K03092]

This pathway is Flagellar assembly - Dokdonia sp. Dokd-P16.
KEGG pathway dod02040
Class: Cellular Processes > Cell motility
